LPL_RA9 (Devlin-Moyer/macaw): UDP-N-acetylmuramoyl-pentapeptide biosynthesis I (meso-diaminopimelate containing)
Organism: Lactiplantibacillus plantarum WCFS1
7 reactions and 8 genes.

1. D-alanine:D-alanine ligase;D-alanine--D-alanine ligase;D-alaninemdashD-alanine ligase;D-alanine-D-alanine ligase (DALADALALIG-RXN), EC 6.3.2.4
   ATP + 2 D-alanine -> ADP + D-alanyl-D-alanine + H+ + phosphate  (system)
   Genes: lp_2345

2. D-alanyl-D-alanine-adding enzyme;UDP-N-acetylmuramoyl-tripeptide--D-alanyl-D-alanine ligase (UDP-NACMURALGLDAPAALIG-RXN), EC 6.3.2.10
   ATP + D-alanyl-D-alanine + UDP-N-acetyl-alpha-D-muramoyl-L-alanyl-gamma-D-glutamyl-meso-2,6-diaminopimelate -> ADP + UDP-N-acetyl-alpha-D-muramoyl-L-alanyl-gamma-D-glutamyl-meso-2,6-diaminopimeloyl-D-alanyl-D-alanine + H+ + phosphate  (system)
   Genes: lp_0518

3. glutamate racemase (GLUTRACE-RXN), EC 5.1.1.3
   L-glutamate <-> D-glutamate  (system)
   Genes: lp_2268

4. UDP-N-acetylmuramoylalanine--D-glutamate ligase;UDP-N-acetylmuramoyl-L-alaninemdashD-glutamate ligase (UDP-NACMURALA-GLU-LIG-RXN), EC 6.3.2.9
   ATP + UDP-N-acetyl-alpha-D-muramoyl-L-alanine + D-glutamate -> ADP + H+ + phosphate + UDP-N-acetyl-alpha-D-muramoyl-L-alanyl-D-glutamate  (system)
   Genes: lp_2197

5. UDP-N-acetylglucosamine 1-carboxyvinyltransferase;UDP-N-acetylglucosamine enolpyruvyl transferase (UDPNACETYLGLUCOSAMENOLPYRTRANS-RXN), EC 2.5.1.7
   phosphoenolpyruvate + UDP-N-acetyl-alpha-D-glucosamine -> phosphate + UDP-N-acetyl-alpha-D-glucosamine-enolpyruvate  (system)
   Genes: lp_0510 or lp_2361

6. UDP-N-acetylenolpyruvoylglucosamine reductase;UDP-N-acetylenolpyruvylglucosamine reductase (UDPNACETYLMURAMATEDEHYDROG-RXN), EC 1.3.1.98
   NADPH + H+ + UDP-N-acetyl-alpha-D-glucosamine-enolpyruvate -> NADP+ + UDP-N-acetyl-alpha-D-muramate  (system)
   Genes: lp_0814

7. UDP-N-acetylmuramate--L-alanine ligase;UDP-N-acetylmuramoyl--L-alanine ligase;UDP-N-acetylmuramatemdashL-alanine ligase (UDP-NACMUR-ALA-LIG-RXN), EC 6.3.2.8
   ATP + L-alanine + UDP-N-acetyl-alpha-D-muramate -> ADP + UDP-N-acetyl-alpha-D-muramoyl-L-alanine + H+ + phosphate  (system)
   Genes: lp_1462

Genes: lp_0518, lp_2345, lp_2197, lp_1462, lp_2268, lp_0814, lp_0510, lp_2361